One subsystem of 2676753.3 (emmamglass/Gardnerella_Pangenome), a genome-scale metabolic model of Bifidobacteriaceae bacterium NR043: 19 reactions and 23 genes.
The model file names no subsystems; reactions are grouped by the subsystem or pathway that their identifiers have in BiGG, VMH, KEGG or MetaCyc, so a group may be only a fragment of its pathway.
Identifiers like bcho:BcFMB_06125 are KEGG genes, often of other species, which seem to stand in for this genome's matching genes.

reaction | equation | compartment | EC | gene rule | PMID
2-Phospho-D-glycerate 2,3-phosphomutase | 3-Phosphoglycerate <=> 2-Phospho-D-glycerate | cytosol | 5.4.2.1, 5.4.2.11, 5.4.2.12 | bcho:BcFMB_06125 or dei:C4375_07845 or bths:CNY62_11350 or mib:UY43_C0001G0586 or btp:D805_1366 or gvg:HMPREF0421_20538 | -
14-3-2-protein | 2-Phospho-D-glycerate <=> H2O + Phosphoenolpyruvate | cytosol | 4.2.1.11 | gva:HMPREF0424_0662 | -
ATP:pyruvate 2-O-phosphotransferase | ADP + Phosphoenolpyruvate + H+ <=> ATP + Pyruvate | cytosol | 2.7.1.40 | gva:HMPREF0424_0607 | -
(S)-Lactate:NAD+ oxidoreductase | L-Lactate + NAD <=> NADH + Pyruvate + H+ | cytosol | 1.1.1.27 | gva:HMPREF0424_0663 | -
pyruvate dehydrogenase E1 component alpha subunit | Pyruvate + TPP + H+ => CO2 + 2-Hydroxyethyl-ThPP | cytosol | 1.2.4.1, 2.2.1.6, 4.1.1.1 | gva:HMPREF0424_1043 | -
Alpha-D-Glucose-1-Phosphate Phosphohydrolase | H2O + Glucose-1-phosphate => ALPHA-D-GLUCOSE + Phosphate | cytosol | 3.1.3.10 | gvh:HMPREF9231_1023 | -
ATP:alpha-D-glucose 6-phosphotransferase | ATP + ALPHA-D-GLUCOSE <=> 6-O-phosphonato-alpha-D-glucopyranose + ADP + H+ | cytosol | 2.7.1.1, 2.7.1.2 | gvh:HMPREF9231_0053 | -
RXN-6182 | 6-O-phosphonato-alpha-D-glucopyranose <=> 6-O-phosphonato-beta-D-fructofuranose | cytosol | 5.3.1.9 | gva:HMPREF0424_0343 | -
Polyphosphate:D-glucose 6-phosphotransferase | ALPHA-D-GLUCOSE => 6-O-phosphonato-alpha-D-glucopyranose | cytosol | 2.7.1.63 | gva:HMPREF0424_0820 | -
Glucokinase | ATP + beta-D-Glucose <=> ADP + H+ + beta-D-Glucose 6-phosphate | cytosol | 2.7.1.1, 2.7.1.2 | gvh:HMPREF9231_0053 | -
Glucose-6-Phosphate Isomerase | D-glucose-6-phosphate <=> beta-D-Glucose 6-phosphate | cytosol | 5.1.3.15, 5.3.1.9 | gva:HMPREF0424_0343 | -
Glucose-6-Phosphate Isomerase | beta-D-Glucose 6-phosphate <=> D-fructose-6-phosphate | cytosol | 5.3.1.9 | gva:HMPREF0424_0343 | -
3-PGK | ATP + 3-Phosphoglycerate <=> 1,3-Bisphospho-D-glycerate + ADP | cytosol | 2.7.2.3 | dsd:GD606_04755 or gvg:HMPREF0421_20767 | -
3-phosphoglyceraldehyde dehydrogenase | NAD + Phosphate + Glyceraldehyde3-phosphate <=> NADH + H+ + 1,3-Bisphospho-D-glycerate | cytosol | 1.2.1.12, 1.2.1.59 | gva:HMPREF0424_0471 | -
ALCOHOL-DEHYDROG-RXN | Ethanol + NAD <=> NADH + H+ + Acetaldehyde | cytosol | 1.1.1.1, 1.1.1.71 | gva:HMPREF0424_0254 | -
Phosphoglucomutase | Glucose-1-phosphate <=> D-glucose-6-phosphate | cytosol | 5.4.2.2, 5.4.2.5 | gva:HMPREF0424_0298 or salx:SALLE_v1c03860 | -
Polyphosphate:D-glucose 6-phosphotransferase | beta-D-Glucose => beta-D-Glucose 6-phosphate | cytosol | 2.7.1.63 | gva:HMPREF0424_0820 | -
1,6-Diphosphofructose aldolase | 1,6-di-O-phosphonato-beta-D-fructofuranose <=> Glycerone-phosphate + Glyceraldehyde3-phosphate | cytosol | 4.1.2.13 | gva:HMPREF0424_0114 | -
Triosephosphate Isomerase | Glyceraldehyde3-phosphate <=> Glycerone-phosphate | cytosol | 5.3.1.1 | ton:TON_1640 or gva:HMPREF0424_0907 | -

Genes: bcho:BcFMB_06125, dei:C4375_07845, bths:CNY62_11350, mib:UY43_C0001G0586, btp:D805_1366, gvg:HMPREF0421_20538, gva:HMPREF0424_0663, gvh:HMPREF9231_1023, gva:HMPREF0424_0662, gvh:HMPREF9231_0053, dsd:GD606_04755, gvg:HMPREF0421_20767, ton:TON_1640, gva:HMPREF0424_0907, gva:HMPREF0424_1043, gva:HMPREF0424_0254, gva:HMPREF0424_0343, gva:HMPREF0424_0607, gva:HMPREF0424_0298, salx:SALLE_v1c03860, gva:HMPREF0424_0471, gva:HMPREF0424_0820, gva:HMPREF0424_0114

Subsystem: Glycolysis / Gluconeogenesis